A KEGG organism pathway
Organism: Chlamydia trachomatis Ia/SotonIa3 (Prokaryotes > Bacteria > Chlamydiota > Chlamydia)
Projected from a reference pathway through KEGG orthologs, so not all of it need apply to this organism.

Reactions:
  D-Mannose 6-phosphate <=> D-Mannose 1-phosphate (R01818, EC 5.4.2.8). Catalysed by phosphomannomutase: SOTONIA3_00306.
  D-Fructose 6-phosphate => D-Fructose 1,6-bisphosphate. ATP + D-Fructose 6-phosphate <=> ADP + D-Fructose 1,6-bisphosphate (R00756, EC 2.7.1.11). Catalysed by 6-phosphofructokinase 1: SOTONIA3_00212.
  D-Fructose 6-phosphate <=> D-Fructose 1,6-bisphosphate. Diphosphate + D-Fructose 6-phosphate <=> Orthophosphate + D-Fructose 1,6-bisphosphate (R00764, EC 2.7.1.90). Catalysed by diphosphate-dependent phosphofructokinase: SOTONIA3_00214.
  D-Fructose 1,6-bisphosphate <=> D-Glyceraldehyde 3-phosphate. D-Fructose 1,6-bisphosphate <=> Glycerone phosphate + D-Glyceraldehyde 3-phosphate (R01068, EC 4.1.2.13). Catalysed by fructose-bisphosphate aldolase, class I: SOTONIA3_00224.
  D-Glyceraldehyde 3-phosphate <=> Glycerone phosphate (R01015, EC 5.3.1.1). Catalysed by triosephosphate isomerase (TIM): SOTONIA3_00344.
  D-Fructose 1-phosphate <=> Glycerone phosphate + D-Glyceraldehyde (R02568, EC 4.1.2.13). Catalysed by fructose-bisphosphate aldolase, class I: SOTONIA3_00224.

Name of this pathway: Fructose and mannose metabolism - Chlamydia trachomatis Ia/SotonIa3
KEGG pathway ctrj00051
Class: Metabolism > Carbohydrate metabolism
